Pyrimidine catabolism in Escherichia coli DEC13B
Subsystem of AGORA2 Escherichia coli DEC13B, a genome-scale metabolic model of Escherichia coli DEC13B, version 2.01. It holds 16 reactions and 18 genes.

1. ATP:2-deoxy-5-hydroxymethylcytidine-5-diphosphate phosphotransferase
   2-Deoxy-5-hydroxymethylcytidine-5-diphosphate + ATP <-> 2-Deoxy-5-hydroxymethylcytidine-5-triphosphate + ADP  (cytosol)
   Genes: WP_000963837.1

2. Cytosine Deaminase, EC 3.5.4.1
   cytosine + H2O + H+ -> Ammonium + uracil  (cytosol)
   Genes: BE67_RS20055 or WP_001299008.1

3. Pyrimidine-Nucleoside Phosphorylase (Uracil), EC 2.4.2.2, 2.4.2.3
   phosphate + Uridine <-> alpha-D-Ribose 1-phosphate + uracil  (cytosol)
   Genes: BE67_RS03310 or WP_000045177.1

4. dCTP aminohydrolase (dUMP-forming)
   dCTP + 2 H2O -> dUMP + Ammonium + Diphosphate  (cytosol)
   Genes: WP_000553555.1 or BE67_RS11855

5. 5-Nucleotidase (dUMP), EC 3.1.3.5, 3.1.3.89
   dUMP + H2O -> Deoxyuridine + phosphate  (cytosol)
   Genes: BE67_RS19360 or BE67_RS08785

6. Dihydropyrimidinase (5, 6-Dihydrouracil), EC 3.5.2.2
   5,6-dihydrouracil + H2O -> N-carbamoyl-beta-alaninate + H+  (cytosol)
   Genes: BE67_RS01375

7. Dihydropyrimidinase (Dihydrothymine), EC 3.5.2.2
   5,6-dihydrothymine + H2O -> 3-Ureidoisobutyrate + H+  (cytosol)
   Genes: BE67_RS01375

8. DUTP Diphosphatase, EC 3.6.1.-, 3.6.1.23, 3.6.1.9
   dUTP + H2O -> dUMP + H+ + Diphosphate  (cytosol)
   Genes: (WP_000976070.1 or BE67_RS04275) or (WP_000892317.1 or WP_001437816.1 or BE67_RS07105)

9. 5-Methylcytosine aminohydrolase, EC 3.5.4.1
   5-Methylcytosine + H2O + H+ -> Ammonium + Thymine  (cytosol)
   Genes: BE67_RS20055 or WP_001299008.1

10. Thymidine Phosphorylase, EC 2.4.2.2, 2.4.2.4
   phosphate + Thymidine <-> 2-Deoxy-D-ribose 1-phosphate + Thymine  (cytosol)
   Genes: WP_000477808.1 or BE67_RS00405

11. 5-Nucleotidase (UMP), EC 3.1.3.5
   H2O + UMP -> phosphate + Uridine  (cytosol)
   Genes: BE67_RS19360

12. 5-Nucleotidase (dCMP), EC 3.1.3.5, 3.1.3.89
   dCMP + H2O -> Deoxycytidine + phosphate  (cytosol)
   Genes: BE67_RS19360

13. Deoxycytidine Deaminase, EC 3.5.4.5
   Deoxycytidine + H2O + H+ -> Deoxyuridine + Ammonium  (cytosol)
   Genes: (WP_000553555.1 or BE67_RS11855) or BE67_RS19150

14. 5-Nucleotidase (CMP), EC 3.1.3.5, 3.1.3.91
   CMP + H2O -> Cytidine + phosphate  (cytosol)
   Genes: BE67_RS19360

15. Cytidine Deaminase, EC 3.5.4.5
   Cytidine + H2O + H+ -> Ammonium + Uridine  (cytosol)
   Genes: (BE67_RS11855 or WP_000553555.1) or BE67_RS19150

16. 5-Nucleotidase (dTMP), EC 3.1.3.35, 3.1.3.5, 3.1.3.89
   dTMP + H2O -> phosphate + Thymidine  (cytosol)
   Genes: BE67_RS19360

Genes: WP_000963837.1, BE67_RS20055, WP_001299008.1, BE67_RS11855, WP_000553555.1, BE67_RS19150, BE67_RS01375, WP_000976070.1, BE67_RS04275, WP_000892317.1, WP_001437816.1, BE67_RS07105, BE67_RS19360, BE67_RS08785, BE67_RS03310, WP_000045177.1, WP_000477808.1, BE67_RS00405